2702.438 (emmamglass/bacterialvaginosis_interactions), a genome-scale metabolic model of Gardnerella vaginalis: subsystems with one or two reactions
The model file names no subsystems; reactions are grouped by the subsystem or pathway that their identifiers have in BiGG, VMH, KEGG or MetaCyc, so a group may be only a fragment of its pathway.
The model names genes by KEGG entries, such as bbp:BBPR_0482. These are probably homologs, not this organism's own genes.

- 3-Ketolactose + H2O ⇌ beta-D-Glucose + 3-Keto-beta-D-galactose in the cytosol. 3-Ketolactose Hydrolase (EC 3.2.1.23), encoded by bbp:BBPR_0482 or tit:Thit_0052 or alus:STSP2_02529 or gvh:HMPREF9231_1385 or lrs:PX52LOC_03356.
Subsystem: lactose degradation II

- L-Alanine ⇌ D-Alanine in the cytosol. ALAR (EC 5.1.1.1), encoded by gvh:HMPREF9231_0659 or rrs:RoseRS_2559 or coa:DR71_1499.
- ATP + 2 D-Alanine → Ala-Ala + ADP + Phosphate + H+ in the cytosol. ALAALAr (EC 6.3.2.4), encoded by gvh:HMPREF9231_1243.
Subsystem: D-Alanine metabolism

- Selenide + O-Acetyl-L-serine ⇌ Selenocysteine + Acetate in the cytosol. O3-Acetyl-L-serine acetate-lyase (adding hydrogen sulfide) (EC 2.5.1.47), encoded by gvh:HMPREF9231_0553 or pfla:Pflav_073950.
Subsystem: superpathway of seleno-compound metabolism

- ribose-5-phosphate + Aminofructose 6-phosphate ⇌ Iminoerythrose 4-phosphate + Sedoheptulose7-phosphate in the cytosol. 1-deoxy-1-imino-D-erythrose 4-phosphate synthase (EC 2.2.1.1), encoded by apv:Apar_0129 or gvg:HMPREF0421_20791.
Subsystem: Biosynthesis of ansamycins

- Glu-tRNA(Gln) + H2O + ATP + L-Glutamine ⇌ Gln-tRNA(Gln) + ADP + Phosphate + L-Glutamate + H+ in the cytosol. Glu-Trna(Gln):L-Glutamine Amido-Ligase(Adp-Forming) (EC 6.3.5.7), encoded by gvg:HMPREF0421_20064 or nac:AQV86_03005 or gvg:HMPREF0421_20063 or gvg:HMPREF0421_20065.
- Asn-tRNA(Asn) + ADP + Phosphate + L-Glutamate + 2 H+ ⇌ Asp-tRNA(Asn) + H2O + ATP + L-Glutamine in the cytosol. Asp-tRNA(Asn):L-glutamine amido-ligase (ADP-forming) (EC 6.3.5.6), encoded by gvg:HMPREF0421_20064 or nac:AQV86_03005 or gvg:HMPREF0421_20063 or gvg:HMPREF0421_20065.
Subsystem: Aminoacyl-tRNA biosynthesis

- 4-Oxobutanoate + NADH + H+ ⇌ 4-Hydroxybutanoate + NAD in the cytosol. 4-Hydroxybutanoate:NAD+ oxidoreductase (EC 1.1.1.61, 1.2.1.16), encoded by gvg:HMPREF0421_21009.
- Butanal + NAD + CoA ⇌ NADH + H+ + Butyryl-CoA in the cytosol. butanal dehydrogenase (EC 1.2.1.10, 1.2.1.57, 1.2.1.87), encoded by gvg:HMPREF0421_21285.
Subsystem: Butanoate metabolism

- NADPH + FMN + H+ ⇌ FMNH2 + NADP in the cytosol. FMN reductase (EC 1.5.1.-, 1.5.1.29, 1.5.1.38), encoded by gvh:HMPREF9231_0112.
Subsystem: Butirosin and neomycin biosynthesis

- L-Ascorbate + Protein N-pros-phosphohistidine ⇌ L-Ascorbate 6-phosphate + Protein histidine in the cytosol. rxn07486 (EC 2.7.1.69), encoded by gvh:HMPREF9231_0676.
Subsystem: Ascorbate and aldarate metabolism

- Phosphoenolpyruvate + Glycerone → Pyruvate + Glycerone-phosphate in the cytosol. Phosphoenolpyruvate:glycerone phosphotransferase (EC 2.7.1.121), encoded by labt:FIU93_29430.
Subsystem: glycerol degradation V

- Molybdopterin + ATP ⇌ 5'-O-{[({[(5aR,8R,9aR)-2-amino-4-oxo-6-sulfanyl-7-sulfido-3,5,5a,8,9a,10-hexahydro-4H-pyrano[3,2-g]pteridin-8-yl]methoxy}phosphinato)oxy]phosphinato}adenosine + PPi in the cytosol. ATP:molybdopterin adenylyltransferase (EC 2.7.7.75), encoded by bbay:A4V04_07180.
- Molybdate + 5'-O-{[({[(5aR,8R,9aR)-2-amino-4-oxo-6-sulfanyl-7-sulfido-3,5,5a,8,9a,10-hexahydro-4H-pyrano[3,2-g]pteridin-8-yl]methoxy}phosphinato)oxy]phosphinato}adenosine + H+ ⇌ Mo-molybdopterin + H2O + AMP in the cytosol. Adenylyl-Molybdopterin:Molybdate Molybdate Transferase (Amp-Forming) (EC 2.10.1.1), encoded by aai:AARI_04680 or iva:Isova_2221.
Subsystem: molybdenum cofactor biosynthesis

- L-Glutamine + Chorismate ⇌ 2-amino-2-deoxyisochorismic acid + L-Glutamate in the cytosol. (2S)-2-Amino-4-Deoxychorismate:L-Glutamate Aminotransferase (EC 2.6.1.86), encoded by mste:MSTE_00260.
Subsystem: phenazine-1-carboxylate biosynthesis

- BIOT + ATP → Biotinyl-5-AMP + PPi in the cytosol. Biotin:CoA ligase (AMP-forming) (EC 6.2.1.11, 6.3.4.10, 6.3.4.11), encoded by gvg:HMPREF0421_20364 or dga:DEGR_01000.
- Apo-[carboxylase] + Biotinyl-5-AMP ⇌ Holo-[carboxylase] + AMP + 2 H+ in the cytosol. Biotinyl-5'-AMP:apo-[carboxylase] ligase (AMP-forming) (EC 6.3.4.10, 6.3.4.11, 6.3.4.15), encoded by gvg:HMPREF0421_20364 or dga:DEGR_01000.
Subsystem: Biotin metabolism

- (4S,7R)-4-Isopropenyl-7-methyl-2-oxo-oxepanone + H2O → (3S)-6-Hydroxy-3-isopropenyl-heptanoate + H+ in the cytosol. 4-isopropenyl-7-methyloxepan-2-one lactonohydrolase (EC 3.1.1.83), encoded by lmoi:VV02_08280.
Subsystem: Limonene and pinene degradation

- 2-Oxepanone + H2O → 6-Hydroxyhexanoate + H+ in the cytosol. epsilon-Caprolactone lactonohydrolase (EC 3.1.1.-, 3.1.1.17), encoded by lmoi:VV02_08280.
Subsystem: Caprolactam degradation

- Ribose ⇌ beta-D-Ribofuranose in the cytosol. D-Ribose Pyranase (EC 5.-.-.-, 5.4.99.-, 5.4.99.62), encoded by gvg:HMPREF0421_20201.
Subsystem: ribose phosphorylation

- GM2 + H2O ⇌ N-Acetyl-beta-D-galactosamine + GM3 in the cytosol. N-Acetyl-D-galactosaminyl-(N-acetylneuraminyl)-D-galactosyl-D- glucosylceramide N-acetylhexosaminohydrolase (EC 3.2.1.52), encoded by acel:acsn021_26320 or air:NCTC12972_01135 or vig:BKP57_05100 or gdj:Gdia_1396.
Subsystem: Glycosphingolipid biosynthesis - ganglio series

- Glycerone-phosphate + Glyceraldehyde3-phosphate ⇌ D-fructose-1,6-bisphosphate in the cytosol. Fructose-Bisphosphate Aldolase, Putative (EC 4.1.2.13), encoded by gvh:HMPREF9231_1338.
- CO2 + 3 H+ + Reducedferredoxin ⇌ CO + H2O + Oxidizedferredoxin in the cytosol. carbon-monoxide,water:ferredoxin oxidoreductase (EC 1.2.7.4), encoded by cthm:CFE_0172.
Subsystem: Methane metabolism

- Ethyne + H2O + ATP + H+ + Reducedferredoxin ⇌ Ethylene + ADP + Phosphate + Oxidizedferredoxin in the cytosol. Reduced Ferredoxin:Acetylene Oxidoreductase (Atp-Hydrolysing) (EC 1.18.6.1), encoded by cyp:PCC8801_1785.
- cis-3-Chloro-2-propene-1-ol + NAD ⇌ cis-3-Chloroallyl aldehyde + NADH + H+ in the cytosol. cis-3-Chloro-2-propene-1-ol:NAD+ oxidoreductase (EC 1.1.1.1), encoded by gvg:HMPREF0421_21285 or gvg:HMPREF0421_20841.
Subsystem: Chloroalkane and chloroalkene degradation

- Serotonin + Acetyl-CoA → N-Acetylserotonin + CoA + H+ in the cytosol. Acetyl-CoA:aralkylamine N-acetyltransferase (EC 2.3.1.87), encoded by sff:FOB90_08355.
- Indole-3-acetamide + H2O → Indoleacetate + NH3 in the cytosol. Indole Acetamide Hydrolase (EC 3.5.1.4), encoded by vei:Veis_0353 or lagg:B0E33_10030.
Subsystem: Tryptophan metabolism

- 2 Acetyl-CoA ⇌ Acetoacetyl-CoA + CoA in the cytosol. Acetyl-Coa C-Acyltransferase, Putative / 3-Ketoacyl-Coa Thiolase, Putative (EC 2.3.1.9), encoded by gvg:HMPREF0421_21107.
- 1-Alcohol + NAD ⇌ RCHO + NADH + H+ in the cytosol. primary_alcohol:NAD+ oxidoreductase (EC 1.1.1.1, 1.1.1.71), encoded by gvg:HMPREF0421_21285 or gvg:HMPREF0421_20841.
Subsystem: Fatty Acid Degradation

- Butyryl-CoA + Acetyl-CoA ⇌ 3-Oxohexanoyl-CoA + CoA in the cytosol. Acetyl-Coa C-Acyltransferase, Putative / 3-Ketoacyl-Coa Thiolase, Putative (EC 2.3.1.16, 2.3.1.9), encoded by gvg:HMPREF0421_21107.
Subsystem: Fatty acid elongation

- NH3 + Toxopyrimidine → (4-amino-2-methylpyrimidin-5-yl)methanaminium + H2O + H+ in the cytosol. 4-amino-5-aminomethyl-2-methylpyrimidine aminohydrolase (EC 3.5.99.2), encoded by gvg:HMPREF0421_21010.
Subsystem: base-degraded thiamine salvage

- UDP-N-acetylglucosamine + Undecaprenylphosphate ⇌ Undecaprenyl diphospho N-acetyl-glucosamine + UMP in the cytosol. Udp-N-Acetyl-D-Glucosamine:Undecaprenyl-Phosphate N-Acetyl-D-Glucosamine Phosphotransferase (EC 2.7.8.33), encoded by gvg:HMPREF0421_20944.
Subsystem: enterobacterial common antigen biosynthesis

- R-S-Cysteinylglycine + H2O ⇌ Glycine + R-S-Alanine in the cytosol. Cytosol Aminopeptidase (EC 3.4.11.1, 3.4.11.2, 3.4.11.23), encoded by gvg:HMPREF0421_21190.
- Cys-Gly + H2O ⇌ Glycine + L-Cysteine in the cytosol. L-cysteinylglycine dipeptidase (EC 3.4.11.1, 3.4.11.2, 3.4.11.23), encoded by gvg:HMPREF0421_21190.
Subsystem: Glutathione metabolism

- Inositol 1-phosphate + H2O → L-Inositol + Phosphate in the cytosol. 1D-myo-Inositol 1-phosphate phosphohydrolase (EC 3.1.3.25), encoded by gvg:HMPREF0421_20796.
- Inositol 4-phosphate + H2O → Phosphate + L-Inositol in the cytosol. 1D-myo-Inositol 4-phosphate phosphohydrolase (EC 3.1.3.25), encoded by gvg:HMPREF0421_20796.
Subsystem: Inositol phosphate metabolism

- H2O + H+ + 5-Methylthioadenosine ⇌ 5'-Deoxy-5'-methylthioinosine + NH3 in the cytosol. S-Methyl-5'-Thioadenosine Amidohydrolase (EC 3.5.4.31), encoded by ddl:Desdi_2652.
Subsystem: S-methyl-5'-thioadenosine degradation III

- (2-Naphthyl)methanol + NAD ⇌ 2-Naphthaldehyde + NADH + H+ in the cytosol. Alcohol:Nad+ Oxidoreductase (EC 1.1.1.1), encoded by gvg:HMPREF0421_21285 or gvg:HMPREF0421_20841.
- 1-Naphthalenemethanol + NAD ⇌ 1-Naphthaldehyde + NADH + H+ in the cytosol. 1-Hydroxymethylnaphthalene:Nad+ Oxidoreductase (EC 1.1.1.1), encoded by gvg:HMPREF0421_21285 or gvg:HMPREF0421_20841.
Subsystem: Naphthalene degradation

- Estrone 3-sulfate + H2O → Estrone + Sulfate + H+ in the cytosol. Estrone 3-sulfate sulfohydrolase (EC 3.1.6.1, 3.1.6.2), encoded by vir:X953_15095.
Subsystem: Steroid hormone biosynthesis

- Alkanesulfonate + O2 + FMNH2 ⇌ H2O + FMN + Sulfite + RCHO in the cytosol. alkanesulfonate, reduced-FMN:oxygen oxidoreductase (EC 1.14.14.5), encoded by pam:PANA_1376.
Subsystem: Sulfur metabolism

- Acrylamide + H2O → Acrylate + NH3 in the cytosol. Acrylamidase (EC 3.5.1.4), encoded by vei:Veis_0353 or lagg:B0E33_10030.
Subsystem: Styrene degradation

- H2O + (R)-Prunasin ⇌ Mandelonitrile + ALPHA-D-GLUCOSE in the cytosol. (R)-Prunasin beta-D-glucohydrolase (EC 3.2.1.118), encoded by noa:BKM31_32915 or now:GBF35_11770.
- (R)-Prunasin + ALPHA-D-GLUCOSE ⇌ (R)-Amygdalin + H2O in the cytosol. amygdalin beta-glucosidase (EC 3.2.1.117), encoded by noa:BKM31_32915 or now:GBF35_11770.
Subsystem: Cyanoamino acid metabolism

- beta-D-Glucosyl-2-coumarinate + H2O ⇌ 2-Coumarinate + beta-D-Glucose in the cytosol. Beta-D-Glucosyl-2-Coumarinate Glucohydrolase (EC 3.2.1.21), encoded by noa:BKM31_32915 or now:GBF35_11770.
Subsystem: Phenylpropanoid biosynthesis

- imidazole acetol-phosphate + L-Glutamate ⇌ L-histidinol-phosphate + 2-Oxoglutarate in the cytosol. 5-Amino-2-oxopentanoate:2-oxoglutarate aminotransferase (EC 2.6.1.9), encoded by gvh:HMPREF9231_0222.
Subsystem: Histidine metabolism

- Chloroacetic acid + H2O ⇌ Cl- + H+ + Glycolate in the cytosol. Chloroacetic acid halidohydrolase (EC 3.8.1.2, 3.8.1.3), encoded by gvh:HMPREF9231_0881.
Subsystem: Chlorocyclohexane and chlorobenzene degradation

- H+ + H2CO3 ⇌ H2O + CO2 in the cytosol. Carbonic acid hydro-lyase (EC 4.2.1.1), encoded by gvg:HMPREF0421_20156.
Subsystem: cyanate degradation

- Retinol + NAD ⇌ Retinal + NADH + H+ in the cytosol. Retinol Dehydrogenase (EC 1.1.1.1, 1.1.1.105), encoded by gvg:HMPREF0421_20841.
Subsystem: Retinol metabolism

- H2O + Acetyl-CoA + Acetoacetyl-CoA → CoA + H+ + HMG-CoA in the cytosol. Hydroxymethylglutaryl Coa Synthase, Mitochondrial (EC 2.3.3.10, 4.1.3.5), encoded by gvg:HMPREF0421_21109.
Subsystem: Synthesis and degradation of ketone bodies

- NADH-P-OR-NOP + 2 Farnesyldiphosphate ⇌ Supraene + NAD(P)+ + 2 PPi + H+ in the cytosol. squalene synthase (EC 2.5.1.21), no gene assigned.
Subsystem: superpathway of ergosterol biosynthesis I

- O2 + 3 H+ + Anthranilate + NADH-P-OR-NOP ⇌ CO2 + NH3 + Catechol + NAD(P)+ in the cytosol. Anthranilate Hydroxylase (EC 1.14.12.1), no gene assigned.
Subsystem: indole-3-acetate degradation

- fructoselysine + ATP ⇌ Fructoselysine 6-phosphate + ADP + H+ in the cytosol. rxn11510 (EC 2.7.1.-, 2.7.1.218), no gene assigned.
- Fructoselysine 6-phosphate + H2O ⇌ L-Lysine + beta-D-Glucose 6-phosphate in the cytosol. R08125 (EC 3.5.-.-), no gene assigned.
Subsystem: fructoselysine and psicoselysine degradation

- 3 H2O + Cellotetraose ⇌ 4 D-Glucose in the cytosol. rxn46555_c, no gene assigned.
Subsystem: cellulose degradation I (cellulosome)

- Dehydrosqualene → 4,4'-Diaponeurosporene + 6 H+ in the cytosol. 4,4'-Diapophytoene:Fad Oxidoreductase (EC 1.3.8.2), no gene assigned.
- 3 FADH2 + 4,4'-Diaponeurosporene → 3 FAD + Dehydrosqualene in the cytosol. 4,4'-Diapophytoene:Fad Oxidoreductase (EC 1.3.8.o), no gene assigned.
Subsystem: Carotenoid biosynthesis

- 6 Oxidized-ferredoxins + 3 H2O + H2S ⇌ 6 Reduced-ferredoxins + 6 H+ + Sulfite in the cytosol. SULFITE-REDUCTASE-FERREDOXIN-RXN (EC 1.8.7.1), no gene assigned.
Subsystem: assimilatory sulfate reduction II

- 2 Ubiquinol-8 [extracellular] + O2 [extracellular] + 4 H+ [extracellular] → 2 Ubiquinone-8 [cytosol] + 2 H2O [cytosol] + 4 H+ [cytosol]. Ubiquinol Oxidase (EC 1.10.3.-), no gene assigned.
Subsystem: pyruvate to cytochrome bo oxidase electron transfer

- UDP-N-acetyl-D-mannosamine + Undecaprenyl diphospho N-acetyl-glucosamine ⇌ N-Acetyl-beta-D-mannosaminyl-1,4-N-acetyl-D- glucosaminyldiphosphoundecaprenol + UDP in the cytosol. Udp-N-Acetyl-D-Mannosamine:N-Acetyl-Beta-D-Glucosaminyldiphosphoundecaprenol Beta-1,4-N-Acetylmannosaminyltransferase (EC 2.4.1.187), no gene assigned.
Subsystem: poly(ribitol phosphate) wall teichoic acid biosynthesis I (B. subtilis)

- 2 N5-formyl-N5-hydroxy-L-ornithine + L-2,4-Diaminobutyrate + L-Glutamate + L-Lysine + L-Arginine + 2 L-Serine + L-Tyrosine + 2 L-Threonine ⇌ ferribactin + 12 H2O in the cytosol. RXN-11126, no gene assigned.
- 11 ATP + L-Glutamate + L-Lysine + L-Arginine + 2 L-Serine + L-Tyrosine + 2 L-Threonine + L-2,4-Diaminobutyrate + 2 N5-formyl-N5-hydroxy-L-ornithine ⇌ H2O + 11 PPi + 11 AMP + 22 H+ + ferribactin in the cytosol. rxn42091_c, no gene assigned.
Subsystem: pyoverdine I biosynthesis

- H2O + 2 H+ + Citrulline ⇌ CO2 + NH3 + Ornithine in the cytosol. L-Citrulline N5-carbamoyldihydrolase (EC 3.5.1.20), no gene assigned.
Subsystem: L-proline biosynthesis II (from arginine)

- Pyruvate + Hypotaurine ⇌ 2-sulfinoacetaldehyde + L-Alanine in the cytosol. rxn42436_c (EC 2.6.1.77), no gene assigned.
- H2O + 2-sulfinoacetaldehyde ⇌ Acetaldehyde + Sulfite in the cytosol. rxn44232_c, no gene assigned.
Subsystem: hypotaurine degradation

- Glycerol-3-phosphate + strcoa ⇌ CoA + 1-octadecanoyl-sn-glycerol 3-phosphate in the cytosol. Acyl-Coa:Sn-Glycerol-3-Phosphate 1-O-Acyltransferase (EC 2.3.1.15), no gene assigned.
Subsystem: superpathway of phospholipid biosynthesis I (bacteria)

- 3 H+ + H2S + L-Aspartate4-semialdehyde + 2 Reduced-ferredoxins ⇌ H2O + Homocysteine + 2 Oxidized-ferredoxins in the cytosol. rxn41427_c (EC 2.8.1.m), no gene assigned.
Subsystem: L-methionine biosynthesis IV (archaea)

- (2S)-2,3-bis{[(3R,7R,11R)-3,7,11,15-tetramethylhexadecyl]oxy}propyl phosphate + 16 Oxidized-ferredoxins ⇌ 2,3-Bis-O-(geranylgeranyl)glycerol 1-phosphate + 16 H+ + 16 Reduced-ferredoxins in the cytosol. rxn45744_c, no gene assigned.
- 8 NAD(P)+ + (2S)-2,3-bis{[(3R,7R,11R)-3,7,11,15-tetramethylhexadecyl]oxy}propyl phosphate ⇌ 8 H+ + 2,3-Bis-O-(geranylgeranyl)glycerol 1-phosphate + 8 NADH-P-OR-NOP in the cytosol. rxn46348_c (EC 1.3.1.101), no gene assigned.
Subsystem: archaetidylserine and archaetidylethanolamine biosynthesis

- NAD + 2 H2 + 2 Oxidized-ferredoxins ⇌ NADH + 3 H+ + 2 Reduced-ferredoxins in the cytosol. bifurcating [FeFe] hydrogenase (EC 1.12.1.4), no gene assigned.
Subsystem: hydrogen production I

- 2 Fe2+ [extracellular] ⇌ 2 Fe2+ [cytosol]. RXN-9458.ce, no gene assigned.
Subsystem: iron reduction and absorption